Ubiquinone and other terpenoid-quinone biosynthesis in Streptococcus agalactiae GB00900
Subsystem of AGORA2 Streptococcus agalactiae GB00900, a genome-scale metabolic model of Streptococcus agalactiae GB00900, version 2.01. It holds 20 reactions and 2 genes.

- chorismate → 4-hydroxybenzoate + Pyruvate in the cytosol. Chorismate pyruvate lyase (EC 4.1.3.40), no gene assigned.
- 4-hydroxybenzoate + all-trans-Octaprenyl diphosphate → 3-Octaprenyl-4-hydroxybenzoate + Diphosphate in the cytosol. Hydroxybenzoate octaprenyltransferase (EC 2.5.1.39), no gene assigned.
- 3-Octaprenyl-4-hydroxybenzoate + proton → 2-Octaprenylphenol + Carbon dioxide in the cytosol. Octaprenyl-hydroxybenzoate decarboxylase (EC 4.1.1.-), no gene assigned.
- 2-Octaprenylphenol + 2 ATP + 3 Water + Nicotinamide adenine dinucleotide → 2-Octaprenyl-6-hydroxyphenol + 2 ADP + 3 proton + Nicotinamide adenine dinucleotide - reduced + 2 hydrogenphosphate in the cytosol. 2-Octaprenylphenol hydroxylase (anaerobic), no gene assigned.
- 2-Octaprenyl-6-hydroxyphenol + S-Adenosyl-L-methionine → 2-Octaprenyl-6-methoxyphenol + S-Adenosyl-L-homocysteine + proton in the cytosol. 2-octaprenyl-6-hydroxyphenol methylase (EC 2.1.1.222, 2.1.1.64), no gene assigned.
- 2-Octaprenyl-6-methoxyphenol + 2 ATP + 3 Water + Nicotinamide adenine dinucleotide → 2-Octaprenyl-6-methoxy-1,4-benzoquinol + 2 ADP + 3 proton + Nicotinamide adenine dinucleotide - reduced + 2 hydrogenphosphate in the cytosol. 2-octaprenyl-6-methoxyphenol hydroxylase (anaerobic) (EC 1.14.13.-), no gene assigned.
- 2-Octaprenyl-6-methoxy-1,4-benzoquinol + S-Adenosyl-L-methionine → 2-Octaprenyl-3-methyl-6-methoxy- 1,4-benzoquinol + S-Adenosyl-L-homocysteine + proton in the cytosol. 2-Octaprenyl-6-methoxy-benzoquinol methylase (EC 2.1.1.201), no gene assigned.
- 2-Octaprenyl-3-methyl-6-methoxy- 1,4-benzoquinol + 2 ATP + 3 Water + Nicotinamide adenine dinucleotide → 2-Octaprenyl-3-methyl-5-hydroxy-6-methoxy-1,4-benzoquinol + 2 ADP + 3 proton + Nicotinamide adenine dinucleotide - reduced + 2 hydrogenphosphate in the cytosol. 2-Octaprenyl-3-methyl-6-methoxy-1,4-benzoquinol hydroxylase (anaerobic) (EC 1.14.13.-), no gene assigned.
- 2-Octaprenyl-3-methyl-5-hydroxy-6-methoxy-1,4-benzoquinol + S-Adenosyl-L-methionine → S-Adenosyl-L-homocysteine + proton + Ubiquinol-8 in the cytosol. 3-Dimethylubiquinonol 3-methyltransferase (EC 2.1.1.64), no gene assigned.
- S-Adenosyl-L-homocysteine + proton + Menaquinone 7 → 2-Demethylmenaquinone 7 + S-Adenosyl-L-methionine in the cytosol. S-adenosylmethione:2-demthylmenaquinone methyltransferase (menaquinone 7), reversed (EC 2.1.1.163), no gene assigned.
- 2-Demethylmenaquinone 7 + Carbon dioxide + Nicotinamide adenine dinucleotide - reduced + Diphosphate → 1,4-Dihydroxy-2-naphthoate + all-trans-Heptaprenyl diphosphate + Nicotinamide adenine dinucleotide in the cytosol. 1,4-dihydroxy-2-naphthoate polyprenyltransferase (EC 2.5.1.74), no gene assigned.
- 1,4-Dihydroxy-2-naphthoate + Phytyl diphosphate ⇌ Carbon dioxide + Demethylphylloquinone + proton + Diphosphate in the cytosol. 1,4-dihydroxy-2-naphthoate octaprenyltransferase (EC 2.5.1.74), encoded by QOR44_RS08485 [WP_000174552.1].
- 1,4-Dihydroxy-2-naphthoate + all-trans-Octaprenyl diphosphate → 2-Demethylmenaquinone 8 + Carbon dioxide + proton + Diphosphate in the cytosol. 1,4-dihydroxy-2-naphthoate octaprenyltransferase, encoded by 1154943.3.1335.peg.
- 2-Demethylmenaquinone 8 + S-Adenosyl-L-methionine → S-Adenosyl-L-homocysteine + proton + Menaquinone 8 in the cytosol. S-adenosylmethione:2-demthylmenaquinone methyltransferase (menaquinone 8), no gene assigned.
- 1,4-Dihydroxy-2-naphthoate + proton + all-trans-Octaprenyl diphosphate → 2-Demethylmenaquinol 8 + Carbon dioxide + Diphosphate in the cytosol. 1,4-dihydroxy-2-naphthoate octaprenyltransferase (EC 2.5.1.74), encoded by QOR44_RS08485 [WP_000174552.1].
- 2-Oxoglutarate + proton + Isochorismate ⇌ 2-Succinyl-6-hydroxy-2,4-cyclohexadiene-1-carboxylate + Carbon dioxide + Pyruvate in the cytosol. 2 succinyl 6 hydroxy 2 4 cyclohexadiene 1 carboxylate synthase (EC 4.2.99.20, 2.2.1.9), no gene assigned.
- 2-Succinyl-6-hydroxy-2,4-cyclohexadiene-1-carboxylate → Water + o-Succinylbenzoate in the cytosol. O-succinylbenzoate-CoA synthase (EC 4.2.1.-), no gene assigned.
- ATP + Coenzyme A + o-Succinylbenzoate → AMP + Diphosphate + O-Succinylbenzoyl-CoA in the cytosol. o-succinylbenzoate-CoA ligase (EC 6.2.1.26), no gene assigned.
- O-Succinylbenzoyl-CoA → Coenzyme A + 1,4-Dihydroxy-2-naphthoate in the cytosol. naphthoate synthase (EC 4.1.3.36), no gene assigned.
- chorismate ⇌ Isochorismate in the cytosol. isochorismate synthase (EC 5.4.99.6), no gene assigned.